gapfilled_cpd00017_c0 (C-CoMP-STC/GEM-mit1002): genome-scale metabolic model of an organism or community that the file does not name
File gapfilled_cpd00017_c0.xml in the GitHub repository C-CoMP-STC/GEM-mit1002.
kbase_compartment_data_c0: {'pH': 7, 'potential': 0, 'compartmentIndex': '0'}
kbase_compartment_data_e0: {'pH': 7, 'potential': 0, 'compartmentIndex': '0'}

The model has 2589 reactions, 1238 metabolites and 841 genes. Metabolites by compartment: cytosol 1175, extracellular 63.
The model file names no subsystems; reactions are grouped by the subsystem or pathway that their identifiers have in BiGG, VMH, KEGG or MetaCyc, so a group may be only a fragment of its pathway.

Subsystems (reactions, genes):
- Exchange and demand reactions: 1300, 0
- Reactions with no subsystem: 315, 235
- Purine metabolism: 79, 54
- Transport: 75, 88
- Pyrimidine metabolism: 71, 32
- Fatty acid biosynthesis: 35, 18
- Arginine and proline metabolism: 29, 31
- Alanine, aspartate and glutamate metabolism: 26, 28
- Glycine, serine and threonine metabolism: 25, 33
- Valine, leucine and isoleucine degradation: 23, 19
- Glycolysis / Gluconeogenesis: 23, 27
- Pentose phosphate pathway: 22, 14
- Phenylalanine, tyrosine and tryptophan biosynthesis: 20, 17
- Histidine metabolism: 18, 14
- Porphyrin and chlorophyll metabolism: 18, 18
- Folate biosynthesis: 17, 18
- Cysteine and methionine metabolism: 17, 20
- Pantothenate and CoA biosynthesis: 15, 12
- Pentose and glucuronate interconversions: 15, 9
- Fatty acid elongation: 15, 11
- Valine, leucine and isoleucine biosynthesis: 15, 10
- Galactose metabolism: 15, 6
- Fructose and mannose metabolism: 14, 5
- Glyoxylate and dicarboxylate metabolism: 14, 15
- Lipopolysaccharide biosynthesis: 13, 13
- Pyruvate metabolism: 13, 16
- Citrate cycle (TCA cycle): 12, 12
- Nicotinate and nicotinamide metabolism: 12, 15
- Fatty Acid Degradation: 12, 17
- Lysine biosynthesis: 12, 10
- Phenylalanine metabolism: 11, 16
- Propanoate metabolism: 11, 14
- Ubiquinone and other terpenoid-quinone biosynthesis: 11, 12
- Amino sugar and nucleotide sugar metabolism: 11, 9
- Lysine degradation: 10, 2
- biotin biosynthesis I: 10, 7
- Starch and sucrose metabolism: 9, 7
- Riboflavin metabolism: 9, 6
- One carbon pool by folate: 9, 9
- Terpenoid backbone biosynthesis: 9, 9
- Butanoate metabolism: 9, 7
- Vitamin B6 metabolism: 8, 8
- Benzoate degradation: 8, 6
- Peptidoglycan biosynthesis: 7, 6
- Methane metabolism: 7, 5
- Thiamine metabolism: 7, 4
- Biotin metabolism: 7, 5
- Glutathione metabolism: 6, 17
- Streptomycin biosynthesis: 6, 7
- Nitrogen metabolism: 6, 5
- molybdenum cofactor biosynthesis: 6, 5
- beta-Alanine metabolism: 5, 4
- Tryptophan metabolism: 5, 3
- Glycerophospholipid metabolism: 5, 3
- Glycerolipid metabolism: 5, 8
- Tyrosine metabolism: 4, 2
- Inositol phosphate metabolism: 3, 1
- Carbon fixation in photosynthetic organisms: 3, 3
- D-Alanine metabolism: 3, 3
- superpathway of chorismate metabolism: 3, 5
- Sulfur metabolism: 3, 7
- Synthesis and degradation of ketone bodies: 3, 4
- Naphthalene degradation: 3, 0
- 2-methylcitrate cycle II: 3, 0
- glycerol-3-phosphate to cytochrome bo oxidase electron transfer: 2, 1
- Taurine and hypotaurine metabolism: 2, 2
- Aminobenzoate degradation: 2, 4
- Carbon fixation pathways in prokaryotes: 2, 3
- Geraniol degradation: 2, 2
- D-Glutamine and D-glutamate metabolism: 2, 2
- adenosylcobalamin biosynthesis II (aerobic): 2, 2
- aerobic respiration I (cytochrome c): 2, 8
- long-chain fatty acid activation: 2, 7
- thiazole biosynthesis II (aerobic bacteria): 2, 2
- bis(guanylyl molybdenum cofactor) biosynthesis: 2, 1
- L-histidine degradation II: 2, 0
- catechol degradation to beta-ketoadipate: 2, 0
- Biosynthesis of siderophore group nonribosomal peptides: 1, 2
- superpathway of (Kdo)2-lipid A biosynthesis: 1, 1
- (aminomethyl)phosphonate degradation: 1, 1
- 2-deoxy-D-glucose 6-phosphate degradation: 1, 2
- sporopollenin precursors biosynthesis: 1, 1
- Cyanoamino acid metabolism: 1, 4
- L-lysine biosynthesis I: 1, 1
- glycerol degradation I: 1, 1
- superpathway of phospholipid biosynthesis I (bacteria): 1, 1
- 1,3-propanediol biosynthesis (engineered): 1, 1
- superoxide radicals degradation: 1, 2
- Aminoacyl-tRNA biosynthesis: 1, 1
- rubber biosynthesis: 1, 1
- glycerol degradation V: 1, 1
- formaldehyde oxidation II (glutathione-dependent): 1, 1
- heterolactic fermentation: 1, 1
- ATP biosynthesis: 1, 9
- superpathway of methylglyoxal degradation: 1, 3
- Biosynthesis of unsaturated fatty acids: 1, 1
- ophiobolin F biosynthesis: 1, 1
- enterobacterial common antigen biosynthesis: 1, 1
- phenylmercury acetate degradation: 1, 1
- L-valine degradation I: 1, 1
- Styrene degradation: 1, 1
- superpathway of histidine, purine, and pyrimidine biosynthesis: 1, 1
- 9-decynoate biosynthesis: 1, 1
- sedoheptulose bisphosphate bypass: 1, 1
- pentose phosphate pathway (oxidative branch) I: 1, 1
- beta-alanine biosynthesis II: 1, 1
- superpathway of fucose and rhamnose degradation: 1, 1
- thiamine diphosphate biosynthesis I (E. coli): 1, 1
- cytidylyl molybdenum cofactor biosynthesis: 1, 1
- prenylated FMNH2 biosynthesis: 1, 1
- biotin biosynthesis II: 1, 1
- thiazole biosynthesis I (facultative anaerobic bacteria): 1, 1
- guanylyl molybdenum cofactor biosynthesis: 1, 1
- pyruvate fermentation to acetate and lactate I: 1, 3
- methylerythritol phosphate pathway I: 1, 1
- lipoate biosynthesis and incorporation III (Bacillus): 1, 1
- glycogen degradation I: 1, 1
- L-lysine degradation VII: 1, 0
- Tropane, piperidine and pyridine alkaloid biosynthesis: 1, 0
- Toluene degradation: 1, 0
- pyrimidine deoxyribonucleosides degradation: 1, 0
- superpathway of L-arginine, putrescine, and 4-aminobutanoate degradation: 1, 0
- alginate degradation: 1, 0
- pyruvate fermentation to propanoate I: 1, 0
- superpathway of pentose and pentitol degradation: 1, 0

Biomass reaction GramNegativeBiomass: 0.031 DNA + 0.563 Protein + 0.21 mRNA + 0.00280458 CoA + 0.00280458 ACP + 0.00280458 NAD + 0.00280458 NADP + 0.00280458 K+ + 0.00280458 Mg + 0.00280458 fe3 + 0.00280458 Ca2+ + 0.00280458 Cl- + 0.00280458 Co2+ + 0.00280458 Cu2+ + 0.00280458 FAD + 0.00280458 Fe2+ + 0.00280458 Mn2+ + 0.00280458 Sulfate + 0.00280458 Zn2+ + 0.00280458 Pyridoxal phosphate + 0.00280458 Riboflavin + 0.00280458 S-Adenosyl-L-methionine + 0.00280458 10-Formyltetrahydrofolate + 0.00280458 Tetrahydrofolate + 0.00280458 5-Methyltetrahydrofolate + 0.00280458 GSH + 0.00280458 Heme + 0.00280458 Siroheme + 0.00280458 Spermidine + 0.00280458 Putrescine + 0.00280458 TPP + 0.00280458 Ubiquinone-8 + 0.00280458 2-Demethylmenaquinone 8 + 0.00280458 Menaquinone 8 + 0.00280458 Calomide + 0.00280458 BIOT + 0.00280458 UDP-N-acetylglucosamine + 0.00280458 FMN + 0.0311018 Stearoylcardiolipin (B. subtilis) + 0.0311018 Phosphatidylglycerol dioctadecanoyl + 0.0311018 phosphatidylethanolamine dioctadecanoyl + 0.0250024 core oligosaccharide lipid A + 0.0250024 Bactoprenyl diphosphate + 0.0250024 Peptidoglycan polymer (n subunits) + 40 ATP + 40 H2O => 0.00280458 apo-ACP + 39.9972 Phosphate + 0.00280458 Dimethylbenzimidazole + 0.00280458 Cobinamide + 0.0250024 Peptidoglycan polymer (n-1 subunits) + 40 ADP + 40 H+ + Biomass